One subsystem of Achromobacter xylosoxidans GCA_013282255.1 (cristalzucsd/Achromobacter_xylosoxidans), a genome-scale metabolic model of Achromobacter xylosoxidans: 8 reactions and 2 genes.
The model file names no subsystems; reactions are grouped by the subsystem or pathway that their identifiers have in BiGG, VMH, KEGG or MetaCyc, so a group may be only a fragment of its pathway.

1. NADH hydratase
   H2O + NADH -> (R)-NADHX  (cytoplasm)
   Genes: G_QKI74575__46__1

2. NADHX epimerase
   Adenosine 5'-(3-{5-[(2S)-5-carbamoyl-2-hydroxy-3,4-dihydropyridin-1-yl]-5-deoxy-?-D-ribofuranosyl} dihydrogen diphosphate) <-> (R)-NADHX  (cytoplasm)
   Genes: G_QKI76116__46__1

3. NADPH hydratase
   H2O + NADPH -> (R)-NADPHX  (cytoplasm)
   Genes: G_QKI74575__46__1

4. NADPHX epimerase
   (R)-NADPHX <-> (S)-NADPHX  (cytoplasm)
   Genes: G_QKI76116__46__1

5. NADPHX dehydratase
   ADP + (S)-NADPHX -> H+ + Phosphate + NADPH + AMP  (cytoplasm)
   Genes: G_QKI76116__46__1

6. NADPH hydratase
   H2O + NADPH -> (S)-NADPHX  (cytoplasm)
   Genes: G_QKI74575__46__1

7. NADH hydratase
   H2O + NADH -> Adenosine 5'-(3-{5-[(2S)-5-carbamoyl-2-hydroxy-3,4-dihydropyridin-1-yl]-5-deoxy-?-D-ribofuranosyl} dihydrogen diphosphate)  (cytoplasm)
   Genes: G_QKI74575__46__1

8. NADHX dehydratase
   ADP + Adenosine 5'-(3-{5-[(2S)-5-carbamoyl-2-hydroxy-3,4-dihydropyridin-1-yl]-5-deoxy-?-D-ribofuranosyl} dihydrogen diphosphate) -> H+ + Phosphate + NADH + AMP  (cytoplasm)
   Genes: G_QKI76116__46__1

Genes: G_QKI74575__46__1, G_QKI76116__46__1

Subsystem: Metabolite Repair